A KEGG organism pathway
Organism: Bacillus mycoides KBAB4 (Prokaryotes > Bacteria > Bacilli > Bacillus)
Derived from the reference map by orthology, which does not show that the pathway is active here.

## Reactions
- D-Glucose 1-phosphate => dTDP-glucose. dTTP + D-Glucose 1-phosphate <=> Diphosphate + dTDP-glucose (R02328, EC 2.7.7.24). Catalysed by glucose-1-phosphate thymidylyltransferase: BcerKBAB4_1122.
- dTDP-glucose => dTDP-4-oxo-6-deoxy-D-glucose. dTDP-glucose <=> dTDP-4-oxo-6-deoxy-D-glucose + H2O (R06513, EC 4.2.1.46). Catalysed by dTDP-glucose 4,6-dehydratase: BcerKBAB4_1124.

The pathway described above: Acarbose and validamycin biosynthesis - Bacillus mycoides KBAB4
KEGG pathway bwe00525
Class: Metabolism > Biosynthesis of other secondary metabolites
